A KEGG organism pathway
Organism: Bifidobacterium longum subsp. longum BBMN68 (Prokaryotes > Bacteria > Actinomycetota > Bifidobacterium)
Projected from a reference pathway through KEGG orthologs, so not all of it need apply to this organism.

## Reaction sequence 1 (genes listed for only part of it)
1) GTP => Formamidopyrimidine nucleoside triphosphate. GTP + H2O <=> Formamidopyrimidine nucleoside triphosphate (R00428, EC 3.5.4.16). Catalysed by GTP cyclohydrolase IA: folE (BBMN68_1717).
2) Formamidopyrimidine nucleoside triphosphate => 2,5-Diaminopyrimidine nucleoside triphosphate. Formamidopyrimidine nucleoside triphosphate + H2O <=> 2,5-Diaminopyrimidine nucleoside triphosphate + Formate (R05046, EC 3.5.4.16). Catalysed by GTP cyclohydrolase IA: folE.
3) 2,5-Diaminopyrimidine nucleoside triphosphate <=> 2,5-Diamino-6-(5'-triphosphoryl-3',4'-trihydroxy-2'-oxopentyl)-amino-4-oxopyrimidine (R05048, EC 3.5.4.16). Catalysed by GTP cyclohydrolase IA: folE.
4) 2,5-Diamino-6-(5'-triphosphoryl-3',4'-trihydroxy-2'-oxopentyl)-amino-4-oxopyrimidine => 7,8-Dihydroneopterin 3'-triphosphate. 7,8-Dihydroneopterin 3'-triphosphate + H2O <=> 2,5-Diamino-6-(5'-triphosphoryl-3',4'-trihydroxy-2'-oxopentyl)-amino-4-oxopyrimidine (R04639, EC 3.5.4.16). Catalysed by GTP cyclohydrolase IA: folE.
5) 7,8-Dihydroneopterin 3'-triphosphate => Dihydroneopterin phosphate. Reaction R04638. No gene is listed for this step.
6) Dihydroneopterin phosphate => 7,8-Dihydroneopterin. Reaction R04621. No gene is listed for this step.
7) 7,8-Dihydroneopterin => 6-(Hydroxymethyl)-7,8-dihydropterin. 7,8-Dihydroneopterin <=> Glycolaldehyde + 6-(Hydroxymethyl)-7,8-dihydropterin (R03504, EC 4.1.2.25). Catalysed by dihydroneopterin aldolase / 2-amino-4-hydroxy-6-hydroxymethyldihydropteridine diphosphokinase: folB (BBMN68_1719).
8) 6-(Hydroxymethyl)-7,8-dihydropterin => 6-Hydroxymethyl-7,8-dihydropterin diphosphate. ATP + 6-(Hydroxymethyl)-7,8-dihydropterin <=> AMP + 6-Hydroxymethyl-7,8-dihydropterin diphosphate (R03503, EC 2.7.6.3). Catalysed by dihydroneopterin aldolase / 2-amino-4-hydroxy-6-hydroxymethyldihydropteridine diphosphokinase: folB.
9) From the product of step 7: 6-(Hydroxymethyl)-7,8-dihydropterin => Dihydropteroate. 6-(Hydroxymethyl)-7,8-dihydropterin + 4-Aminobenzoate <=> Dihydropteroate + H2O (R03066, EC 2.5.1.15). Catalysed by dihydropteroate synthase: folP (BBMN68_1718).
10) From the product of step 8: 6-Hydroxymethyl-7,8-dihydropterin diphosphate => Dihydropteroate. 6-Hydroxymethyl-7,8-dihydropterin diphosphate + 4-Aminobenzoate <=> Diphosphate + Dihydropteroate (R03067, EC 2.5.1.15). Catalysed by dihydropteroate synthase: folP.
11) Dihydropteroate => Dihydrofolate. ATP + Dihydropteroate + L-Glutamate <=> ADP + Orthophosphate + Dihydrofolate (R02237, EC 6.3.2.12, 6.3.2.17). Catalysed by dihydrofolate synthase / folylpolyglutamate synthase: folC (BBMN68_243).
12) Dihydrofolate <=> Tetrahydrofolate. Tetrahydrofolate + NAD+ <=> Dihydrofolate + NADH + H+ (R00936, EC 1.5.1.3). Catalysed by dihydrofolate reductase: folA (BBMN68_1698). Alternatively: Tetrahydrofolate + NADP+ <=> Dihydrofolate + NADPH + H+ (R00939, EC 1.5.1.3). Catalysed by dihydrofolate reductase: folA.

## Further reactions
Dihydrofolate <=> Folate. Dihydrofolate + NAD+ <=> Folate + NADH + H+ (R02235, EC 1.5.1.3). Catalysed by dihydrofolate reductase: folA.
Folate => Tetrahydrofolate. Tetrahydrofolate + 2 NAD+ <=> Folate + 2 NADH + 2 H+ (R00937, EC 1.5.1.3). Catalysed by dihydrofolate reductase: folA.
Tetrahydrofolate <=> THF-L-glutamate. ATP + Tetrahydrofolate + L-Glutamate <=> ADP + Orthophosphate + THF-L-glutamate (R00942, EC 6.3.2.17). Catalysed by dihydrofolate synthase / folylpolyglutamate synthase: folC.
Folate => Tetrahydrofolate. Tetrahydrofolate + 2 NADP+ <=> Folate + 2 NADPH + 2 H+ (R00940, EC 1.5.1.3). Catalysed by dihydrofolate reductase: folA.
Dihydrofolate <=> Folate. Dihydrofolate + NADP+ <=> Folate + NADPH + H+ (R02236, EC 1.5.1.3). Catalysed by dihydrofolate reductase: folA.
7,8-Dihydrobiopterin => Tetrahydrobiopterin. Tetrahydrobiopterin + NADP+ <=> 7,8-Dihydrobiopterin + NADPH + H+ (R11765, EC 1.5.1.3). Catalysed by dihydrofolate reductase: folA.
Chorismate => 4-Amino-4-deoxychorismate. Chorismate + L-Glutamine <=> 4-Amino-4-deoxychorismate + L-Glutamate (R01716, EC 2.6.1.85). Catalysed by para-aminobenzoate synthetase component II: pabA (BBMN68_1319).
4-Amino-4-deoxychorismate => 4-Aminobenzoate. 4-Amino-4-deoxychorismate <=> 4-Aminobenzoate + Pyruvate (R05553, EC 4.1.3.38). Catalysed by 4-amino-4-deoxychorismate lyase: BBMN68_895.
THF-polyglutamate <=> THF-polyglutamate. ATP + THF-polyglutamate(n) + L-Glutamate <=> ADP + Orthophosphate + THF-polyglutamate(n+1) (R04241, EC 6.3.2.17). Catalysed by dihydrofolate synthase / folylpolyglutamate synthase: folC.

The pathway described above: Folate biosynthesis - Bifidobacterium longum subsp. longum BBMN68
KEGG pathway blb00790
Class: Metabolism > Metabolism of cofactors and vitamins
